A KEGG organism pathway
Organism: Cellulomonas sp. ES6 (Prokaryotes > Bacteria > Actinomycetota > Cellulomonas)
Derived from the reference map by orthology, which does not show that the pathway is active here.
Only part of this genome's gene assignments is listed here.

[Reactions]
  Dhurrin => (S)-4-Hydroxymandelonitrile. Dhurrin + H2O <=> (S)-4-Hydroxymandelonitrile + beta-D-Glucose (R10035, EC 3.2.1.21). Catalysed by beta-glucosidase: P9841_04715, P9841_14855.
  Glycine <=> L-Serine. 5,10-Methylenetetrahydrofolate + Glycine + H2O <=> Tetrahydrofolate + L-Serine (R00945, EC 2.1.2.1). Catalysed by glycine hydroxymethyltransferase: glyA (P9841_16030).
  Prunasin => Mandelonitrile. Prunasin + H2O <=> Mandelonitrile + D-Glucose (R02558, EC 3.2.1.21). Catalysed by beta-glucosidase: P9841_04715, P9841_14855.
  Amygdalin => Prunasin. Prunasin + D-Glucose <=> Amygdalin + H2O (R02985, EC 3.2.1.21). Catalysed by beta-glucosidase: P9841_04715, P9841_14855.
  Lotaustralin => (2R)-2-Hydroxy-2-methylbutanenitrile. Lotaustralin + H2O <=> (2R)-2-Hydroxy-2-methylbutanenitrile + beta-D-Glucose (R10039, EC 3.2.1.21). Catalysed by beta-glucosidase: P9841_04715, P9841_14855.
  Linamarin => Acetone cyanohydrin. Linamarin + H2O <=> Acetone cyanohydrin + beta-D-Glucose (R10040, EC 3.2.1.21). Catalysed by beta-glucosidase: P9841_04715, P9841_14855.

This pathway is Cyanoamino acid metabolism - Cellulomonas sp. ES6.
KEGG pathway cele00460
Class: Metabolism > Metabolism of other amino acids
